blankName (saracardoso/Metabolic_Models): Starch and sucrose metabolism
Organism: Homo sapiens
38 reactions and 31 genes.

1. MAR04122, EC 1.1.1.22
   H2O + 2 NAD+ + UDP-glucose => 3 H+ + 2 NADH + UDP-glucuronate  (cytosol)
   Genes: UGDH
   Evidence: PMID 9737970, 9850599

2. MAR04837, EC 3.2.1.28
   H2O + trehalose => 2 glucose  (extracellular)
   Genes: TREH or PGGHG
   Evidence: PMID 5125320, 8222277, 8773341, 9427547 Closed in the default model.

3. MAR09727, EC 2.4.1.11
   UDP-glucose => H+ + UDP + glycogen  (cytosol)
   Genes: GYS1 or GYS2 or PPP1R3C or PPP1R3B Closed in the default model.

4. MAR08568, EC 3.2.1.1
   H2O + maltodecaose => fructose + maltononaose  (cytosol)
   Genes: LYZL1 or AMY1B or AMY1C or AMY1A or AMY2B or AMY2A Closed in the default model.

5. MAR08570, EC 3.2.1.1
   2 H2O + maltononaose => 2 fructose + maltoheptaose  (cytosol)
   Genes: LYZL1 or AMY1B or AMY1C or AMY1A or AMY2B or AMY2A Closed in the default model.

6. MAR08572, EC 3.2.1.1
   H2O + maltoheptaose => fructose + maltohexaose  (cytosol)
   Genes: LYZL1 or AMY1B or AMY1C or AMY1A or AMY2B or AMY2A Closed in the default model.

7. MAR08574, EC 3.2.1.1
   H2O + maltohexaose => fructose + maltopentaose  (cytosol)
   Genes: LYZL1 or AMY1B or AMY1C or AMY1A or AMY2B or AMY2A Closed in the default model.

8. MAR08576, EC 3.2.1.1
   H2O + maltopentaose => fructose + maltotetraose  (cytosol)
   Genes: LYZL1 or AMY1B or AMY1C or AMY1A or AMY2B or AMY2A Closed in the default model.

9. MAR08578, EC 3.2.1.1
   H2O + maltotetraose => fructose + maltotriose  (cytosol)
   Genes: LYZL1 or AMY1B or AMY1C or AMY1A or AMY2B or AMY2A

10. MAR08591, EC 3.2.1.20
   H2O + maltotriose => glucose + maltose  (cytosol)
   Genes: GANC or MGAM

11. MAR08582, EC 3.2.1.1
   H2O + maltose => 2 fructose  (cytosol)
   Genes: LYZL1 or AMY1B or AMY1C or AMY1A or AMY2B or AMY2A Closed in the default model.

12. MAR08587, EC 3.2.1.20
   H2O + maltose => 2 glucose  (cytosol)
   Genes: GANC or MGAM Closed in the default model.

13. MAR08580, EC 3.2.1.1
   H2O + maltotriose => fructose + maltose  (cytosol)
   Genes: LYZL1 or AMY1B or AMY1C or AMY1A or AMY2B or AMY2A Closed in the default model.

14. MAR08569, EC 3.2.1.1
   H2O + maltodecaose => glucose + maltononaose  (extracellular)
   Genes: LYZL1 or AMY1B or AMY1C or AMY1A or AMY2B or AMY2A Closed in the default model.

15. MAR08571, EC 3.2.1.1
   2 H2O + maltononaose => 2 glucose + maltoheptaose  (extracellular)
   Genes: LYZL1 or AMY1B or AMY1C or AMY1A or AMY2B or AMY2A Closed in the default model.

16. MAR08573, EC 3.2.1.1
   H2O + maltoheptaose => glucose + maltohexaose  (extracellular)
   Genes: LYZL1 or AMY1B or AMY1C or AMY1A or AMY2B or AMY2A Closed in the default model.

17. MAR08575, EC 3.2.1.1
   H2O + maltohexaose => glucose + maltopentaose  (extracellular)
   Genes: LYZL1 or AMY1B or AMY1C or AMY1A or AMY2B or AMY2A Closed in the default model.

18. MAR08577, EC 3.2.1.1
   H2O + maltopentaose => glucose + maltotetraose  (extracellular)
   Genes: LYZL1 or AMY1B or AMY1C or AMY1A or AMY2B or AMY2A Closed in the default model.

19. MAR08579, EC 3.2.1.1
   H2O + maltotetraose => glucose + maltotriose  (extracellular)
   Genes: LYZL1 or AMY1B or AMY1C or AMY1A or AMY2B or AMY2A Closed in the default model.

20. MAR08581, EC 3.2.1.1
   H2O + maltotriose => glucose + maltose  (extracellular)
   Genes: LYZL1 or AMY1B or AMY1C or AMY1A or AMY2B or AMY2A Closed in the default model.

21. MAR03989, EC 3.2.1.20
   H2O + maltose => 2 glucose  (extracellular)
   Genes: CAPN3 or GAA or GANC or MGAM
   Evidence: PMID 1885588, 2141837, 3128290, 6362728, 7358666

22. MAR08592, EC 3.2.1.20
   H2O + maltotriose => glucose + maltose  (lysosome)
   Genes: GAA Closed in the default model.

23. MAR08589, EC 3.2.1.20
   H2O + maltose => 2 glucose  (lysosome)
   Genes: GAA Closed in the default model.

24. MAR08583, EC 3.2.1.3
   8 H2O + starch structure 1 => 8 glucose + starch structure 2  (extracellular)
   Genes: MGAM Closed in the default model.

25. MAR08584, EC 3.2.1.10
   H2O + starch structure 2 => glucose + maltose  (extracellular)
   Genes: SI Closed in the default model.

26. Alpha-Amylase, Extracellular (Glygn2 -> Glygn4), EC 3.2.1.1
   8 H2O + glycogenin G4G7 => 8 glucose + Glycogen, Structure 4 (Glycogenin-1,6-{2[1,4-Glc], [1,4-Glc]})  (extracellular)
   Genes: (SLC7A9 and SLC3A1) or SLC3A2 or AMY1B or AMY1C or AMY1A or AMY2B or AMY2A Closed in the default model.

27. Oligo-1, 6-Glucosidase (Glygn4 -> Glygn5), Extracellular, EC 3.2.1.10
   H2O + Glycogen, Structure 4 (Glycogenin-1,6-{2[1,4-Glc], [1,4-Glc]}) => glucose + Glycogen, Structure 5 (Glycogenin-2[1,4-Glc])  (extracellular)
   Genes: SI Closed in the default model.

28. Alpha, Alpha-Trehalase, EC 3.2.1.28
   H2O + trehalose => 2 glucose  (cytosol)
   Genes: TREH or PGGHG Closed in the default model.

29. UDPglucose Pyrophosphohydrolase, EC 3.6.1.45
   H2O + UDP-glucose => 2 H+ + UMP + glucose-1-phosphate  (extracellular)
   Genes: ENPP3 or ENPP1
   Evidence: PMID 11579996, 11946484, 12429023, 12846830, 1315502, 2822037, 2848456, 3001038, 4403504, 7532398, 7860751, 8001561

30. MAR05395, EC 2.4.1.186
   glycogenin + 8 UDP-glucose => glycogenin G8 + 8 H+ + 8 UDP  (cytosol)
   Genes: GYG2 or GYG1
   Evidence: PMID 12133002, 4475632, 5810070 Closed in the default model.

31. MAR05396, EC 2.4.1.11
   glycogenin G8 + 3 UDP-glucose => glycogenin G11 + 3 H+ + 3 UDP  (cytosol)
   Genes: GYG2 or GYS1 or GYS2 or GYG1
   Evidence: PMID 12133002, 4475632, 5810070 Closed in the default model.

32. MAR05397, EC 2.4.1.18
   glycogenin G11 => glycogenin G4G7  (cytosol)
   Genes: GBE1
   Evidence: PMID 12133002, 4475632, 5810070 Closed in the default model.

33. MAR05398, EC 2.4.1.1
   glycogenin G4G7 + 3 Pi => 3 glucose-1-phosphate + glycogenin G4G4  (cytosol)
   Genes: PYGM or PYGL or PYGB
   Evidence: PMID 12133002, 4475632, 5810070 Closed in the default model.

34. MAR08585, EC 2.7.1.106
   1,3-bisphospho-D-glycerate + glucose-1-phosphate => 3-phospho-D-glycerate + glucose-1,6-bisphosphate  (cytosol)
   Genes: PGM2L1

35. MAR05399, EC 2.4.1.25
   glycogenin G4G4 => glycogenin G7G1  (cytosol)
   Genes: AGL
   Evidence: PMID 12133002, 4475632, 5810070 Closed in the default model.

36. MAR05400, EC 3.2.1.33
   glycogenin G7G1 + H2O => glucose + glycogenin G7  (cytosol)
   Genes: AGL
   Evidence: PMID 12133002, 4475632, 5810070 Closed in the default model.

37. MAR05401, EC 2.4.1.1
   glycogenin G7 + 7 Pi => 7 glucose-1-phosphate + glycogenin  (cytosol)
   Genes: PYGM or PYGL or PYGB
   Evidence: PMID 12133002, 4475632, 5810070 Closed in the default model.

38. Glycogen Debranching Enzyme, EC 3.2.1.33
   glycogenin G4G4 + H2O => glucose + glycogenin G7  (cytosol)
   Genes: AGL
   Evidence: PMID 1374391 Closed in the default model.